Fatty acid biosynthesis in Bacillus cereus VD154
Subsystem of AGORA2 Bacillus cereus VD154, a genome-scale metabolic model of Bacillus cereus VD154, version 2.01. It holds 3 reactions and 3 genes.

1. 3-Hydroxy-OPC4-CoA :NAD+ Oxidoreductase (HOPC4OR)
   3-Hydroxy-OPC4-CoA + NAD+ <-> 3-Oxo-OPC4-CoA + H+ + NADH  (cytosol)
   Genes: IK5_RS23135 or WP_000486338.1 or IK5_RS04800

2. 3-Hydroxy-OPC6-CoA:NAD+ Oxidoreductase (HOPC6OR)
   3-Hydroxy-OPC6-CoA + NAD+ <-> 3-Oxo-OPC6-CoA + H+ + NADH  (cytosol)
   Genes: IK5_RS04800 or IK5_RS23135 or WP_000486338.1

3. 3-Hydroxy-OPC8-CoA:NAD+ Oxidoreductase (HOPC8OR)
   3-Hydroxy-OPC8-CoA + NAD+ <-> 3-Oxo-OPC8-CoA + H+ + NADH  (cytosol)
   Genes: IK5_RS04800 or IK5_RS23135 or WP_000486338.1